A KEGG organism pathway
Organism: Herbinix luporum (Prokaryotes > Bacteria > Clostridia > Herbinix) (part 1 of 4)
The steps and any description are KEGG's general ones. This genome's genes are matched to them by orthology.

[Reaction sequence 1]
1) Acetyl-[acyl-carrier protein] + Malonyl-[acyl-carrier protein] <=> Acetoacetyl-[acp]. Acetyl-[acyl-carrier protein] + Malonyl-[acyl-carrier protein] <=> Acetoacetyl-[acp] + CO2 + Acyl-carrier protein (R04355, EC 2.3.1.179). Catalysed by 3-oxoacyl-[acyl-carrier-protein] synthase II: fabF (SD1D_1847).
2) Acetoacetyl-[acp] <=> (3R)-3-Hydroxybutanoyl-[acyl-carrier protein]. (3R)-3-Hydroxybutanoyl-[acyl-carrier protein] + NADP+ <=> Acetoacetyl-[acp] + NADPH + H+ (R04533, EC 1.1.1.100). Catalysed by 3-oxoacyl-[acyl-carrier protein] reductase: fabG (SD1D_0221), SD1D_0356, fabG2 (SD1D_1848).
3) (3R)-3-Hydroxybutanoyl-[acyl-carrier protein] <=> But-2-enoyl-[acyl-carrier protein]. (3R)-3-Hydroxybutanoyl-[acyl-carrier protein] <=> But-2-enoyl-[acyl-carrier protein] + H2O (R04428, EC 4.2.1.59). Catalysed by 3-hydroxyacyl-[acyl-carrier-protein] dehydratase: SD1D_1845.
4) But-2-enoyl-[acyl-carrier protein] <=> Butyryl-[acp]. Butyryl-[acp] + NAD+ <=> But-2-enoyl-[acyl-carrier protein] + NADH + H+ (R04429, EC 1.3.1.9). Catalysed by enoyl-[acyl-carrier protein] reductase II: SD1D_1850.
5) Butyryl-[acp] + Malonyl-[acyl-carrier protein] <=> 3-Oxohexanoyl-[acp]. Butyryl-[acp] + Malonyl-[acyl-carrier protein] <=> 3-Oxohexanoyl-[acp] + CO2 + Acyl-carrier protein (R04952, EC 2.3.1.179). Catalysed by 3-oxoacyl-[acyl-carrier-protein] synthase II: fabF.
6) 3-Oxohexanoyl-[acp] <=> (3R)-3-Hydroxyhexanoyl-[acyl-carrier protein]. (3R)-3-Hydroxyhexanoyl-[acyl-carrier protein] + NADP+ <=> 3-Oxohexanoyl-[acp] + NADPH + H+ (R04953, EC 1.1.1.100). Catalysed by 3-oxoacyl-[acyl-carrier protein] reductase: fabG, SD1D_0356, fabG2.
7) (3R)-3-Hydroxyhexanoyl-[acyl-carrier protein] <=> trans-Hex-2-enoyl-[acp]. (3R)-3-Hydroxyhexanoyl-[acyl-carrier protein] <=> trans-Hex-2-enoyl-[acp] + H2O (R04954, EC 4.2.1.59). Catalysed by 3-hydroxyacyl-[acyl-carrier-protein] dehydratase: SD1D_1845.
8) trans-Hex-2-enoyl-[acp] <=> Hexanoyl-[acp]. Hexanoyl-[acp] + NAD+ <=> trans-Hex-2-enoyl-[acp] + NADH + H+ (R04955, EC 1.3.1.9). Catalysed by enoyl-[acyl-carrier protein] reductase II: SD1D_1850.
9) Hexanoyl-[acp] + Malonyl-[acyl-carrier protein] <=> 3-Oxooctanoyl-[acp]. Hexanoyl-[acp] + Malonyl-[acyl-carrier protein] <=> 3-Oxooctanoyl-[acp] + CO2 + Acyl-carrier protein (R04957, EC 2.3.1.179). Catalysed by 3-oxoacyl-[acyl-carrier-protein] synthase II: fabF.
10) 3-Oxooctanoyl-[acp] <=> (3R)-3-Hydroxyoctanoyl-[acyl-carrier protein]. (3R)-3-Hydroxyoctanoyl-[acyl-carrier protein] + NADP+ <=> 3-Oxooctanoyl-[acp] + NADPH + H+ (R04536, EC 1.1.1.100). Catalysed by 3-oxoacyl-[acyl-carrier protein] reductase: fabG, SD1D_0356, fabG2.
11) (3R)-3-Hydroxyoctanoyl-[acyl-carrier protein] <=> trans-Oct-2-enoyl-[acp]. (3R)-3-Hydroxyoctanoyl-[acyl-carrier protein] <=> trans-Oct-2-enoyl-[acp] + H2O (R04537, EC 4.2.1.59). Catalysed by 3-hydroxyacyl-[acyl-carrier-protein] dehydratase: SD1D_1845.
12) trans-Oct-2-enoyl-[acp] <=> Octanoyl-[acp]. Octanoyl-[acp] + NAD+ <=> trans-Oct-2-enoyl-[acp] + NADH + H+ (R04958, EC 1.3.1.9). Catalysed by enoyl-[acyl-carrier protein] reductase II: SD1D_1850.
13) Octanoyl-[acp] + Malonyl-[acyl-carrier protein] <=> 3-Oxodecanoyl-[acp]. Octanoyl-[acp] + Malonyl-[acyl-carrier protein] <=> 3-Oxodecanoyl-[acp] + CO2 + Acyl-carrier protein (R04960, EC 2.3.1.179). Catalysed by 3-oxoacyl-[acyl-carrier-protein] synthase II: fabF.
14) 3-Oxodecanoyl-[acp] <=> (3R)-3-Hydroxydecanoyl-[acyl-carrier protein]. (3R)-3-Hydroxydecanoyl-[acyl-carrier protein] + NADP+ <=> 3-Oxodecanoyl-[acp] + NADPH (R04534, EC 1.1.1.100). Catalysed by 3-oxoacyl-[acyl-carrier protein] reductase: fabG, SD1D_0356, fabG2.
15) (3R)-3-Hydroxydecanoyl-[acyl-carrier protein] <=> trans-Dec-2-enoyl-[acp]. (3R)-3-Hydroxydecanoyl-[acyl-carrier protein] <=> trans-Dec-2-enoyl-[acp] + H2O (R04535, EC 4.2.1.59). Catalysed by 3-hydroxyacyl-[acyl-carrier-protein] dehydratase: SD1D_1845.
16) trans-Dec-2-enoyl-[acp] <=> Decanoyl-[acp]. Decanoyl-[acp] + NAD+ <=> trans-Dec-2-enoyl-[acp] + NADH + H+ (R04961, EC 1.3.1.9). Catalysed by enoyl-[acyl-carrier protein] reductase II: SD1D_1850.
17) Decanoyl-[acp] + Malonyl-[acyl-carrier protein] <=> 3-Oxododecanoyl-[acp]. Decanoyl-[acp] + Malonyl-[acyl-carrier protein] <=> 3-Oxododecanoyl-[acp] + CO2 + Acyl-carrier protein (R04963, EC 2.3.1.179). Catalysed by 3-oxoacyl-[acyl-carrier-protein] synthase II: fabF.
18) 3-Oxododecanoyl-[acp] <=> (3R)-3-Hydroxydodecanoyl-[acyl-carrier protein]. (3R)-3-Hydroxydodecanoyl-[acyl-carrier protein] + NADP+ <=> 3-Oxododecanoyl-[acp] + NADPH + H+ (R04964, EC 1.1.1.100). Catalysed by 3-oxoacyl-[acyl-carrier protein] reductase: fabG, SD1D_0356, fabG2.
19) (3R)-3-Hydroxydodecanoyl-[acyl-carrier protein] <=> trans-Dodec-2-enoyl-[acp]. (3R)-3-Hydroxydodecanoyl-[acyl-carrier protein] <=> trans-Dodec-2-enoyl-[acp] + H2O (R04965, EC 4.2.1.59). Catalysed by 3-hydroxyacyl-[acyl-carrier-protein] dehydratase: SD1D_1845.
20) trans-Dodec-2-enoyl-[acp] <=> Dodecanoyl-[acyl-carrier protein]. Dodecanoyl-[acyl-carrier protein] + NAD+ <=> trans-Dodec-2-enoyl-[acp] + NADH + H+ (R04724, EC 1.3.1.9). Catalysed by enoyl-[acyl-carrier protein] reductase II: SD1D_1850.
21) Dodecanoyl-[acyl-carrier protein] + Malonyl-[acyl-carrier protein] <=> 3-Oxotetradecanoyl-[acp]. Dodecanoyl-[acyl-carrier protein] + Malonyl-[acyl-carrier protein] <=> 3-Oxotetradecanoyl-[acp] + CO2 + Acyl-carrier protein (R04726, EC 2.3.1.179). Catalysed by 3-oxoacyl-[acyl-carrier-protein] synthase II: fabF.
22) 3-Oxotetradecanoyl-[acp] <=> (3R)-3-Hydroxytetradecanoyl-[acyl-carrier protein]. (3R)-3-Hydroxytetradecanoyl-[acyl-carrier protein] + NADP+ <=> 3-Oxotetradecanoyl-[acp] + NADPH + H+ (R04566, EC 1.1.1.100). Catalysed by 3-oxoacyl-[acyl-carrier protein] reductase: fabG, SD1D_0356, fabG2.
23) (3R)-3-Hydroxytetradecanoyl-[acyl-carrier protein] <=> trans-Tetradec-2-enoyl-[acp]. (3R)-3-Hydroxytetradecanoyl-[acyl-carrier protein] <=> trans-Tetradec-2-enoyl-[acp] + H2O (R04568, EC 4.2.1.59). Catalysed by 3-hydroxyacyl-[acyl-carrier-protein] dehydratase: SD1D_1845.
24) trans-Tetradec-2-enoyl-[acp] <=> Tetradecanoyl-[acp]. Tetradecanoyl-[acp] + NAD+ <=> trans-Tetradec-2-enoyl-[acp] + NADH + H+ (R04966, EC 1.3.1.9). Catalysed by enoyl-[acyl-carrier protein] reductase II: SD1D_1850.
25) Tetradecanoyl-[acp] + Malonyl-[acyl-carrier protein] <=> 3-Oxohexadecanoyl-[acp]. Tetradecanoyl-[acp] + Malonyl-[acyl-carrier protein] <=> 3-Oxohexadecanoyl-[acp] + CO2 + Acyl-carrier protein (R04968, EC 2.3.1.179). Catalysed by 3-oxoacyl-[acyl-carrier-protein] synthase II: fabF.
26) 3-Oxohexadecanoyl-[acp] <=> (3R)-3-Hydroxypalmitoyl-[acyl-carrier protein]. (3R)-3-Hydroxypalmitoyl-[acyl-carrier protein] + NADP+ <=> 3-Oxohexadecanoyl-[acp] + NADPH + H+ (R04543, EC 1.1.1.100). Catalysed by 3-oxoacyl-[acyl-carrier protein] reductase: fabG, SD1D_0356, fabG2.
27) (3R)-3-Hydroxypalmitoyl-[acyl-carrier protein] <=> trans-Hexadec-2-enoyl-[acp]. (3R)-3-Hydroxypalmitoyl-[acyl-carrier protein] <=> trans-Hexadec-2-enoyl-[acp] + H2O (R04544, EC 4.2.1.59). Catalysed by 3-hydroxyacyl-[acyl-carrier-protein] dehydratase: SD1D_1845.
28) trans-Hexadec-2-enoyl-[acp] <=> Hexadecanoyl-[acp]. Hexadecanoyl-[acp] + NAD+ <=> trans-Hexadec-2-enoyl-[acp] + NADH + H+ (R04969, EC 1.3.1.9). Catalysed by enoyl-[acyl-carrier protein] reductase II: SD1D_1850.

[Reaction sequence 2]
1) Pyruvate <=> (S)-2-Acetolactate. (S)-2-Acetolactate + CO2 <=> 2 Pyruvate (R00226, EC 2.2.1.6). Catalysed by acetolactate synthase I/II/III large subunit: ilvB (SD1D_1860); acetolactate synthase I/III small subunit: SD1D_0620.
2) (S)-2-Acetolactate <=> 3-Hydroxy-3-methyl-2-oxobutanoic acid (R05071, EC 1.1.1.86). Catalysed by ketol-acid reductoisomerase: ilvC (SD1D_0621).
3) 3-Hydroxy-3-methyl-2-oxobutanoic acid => (R)-2,3-Dihydroxy-3-methylbutanoate. (R)-2,3-Dihydroxy-3-methylbutanoate + NADP+ <=> 3-Hydroxy-3-methyl-2-oxobutanoic acid + NADPH + H+ (R04440, EC 1.1.1.86). Catalysed by ketol-acid reductoisomerase: ilvC.
* Alternative to steps 2-3: (S)-2-Acetolactate => (R)-2,3-Dihydroxy-3-methylbutanoate. (R)-2,3-Dihydroxy-3-methylbutanoate + NADP+ <=> (S)-2-Acetolactate + NADPH + H+ (R04439, EC 1.1.1.86). Catalysed by ketol-acid reductoisomerase: ilvC.
4) (R)-2,3-Dihydroxy-3-methylbutanoate <=> 3-Methyl-2-oxobutanoic acid. (R)-2,3-Dihydroxy-3-methylbutanoate <=> 3-Methyl-2-oxobutanoic acid + H2O (R04441, EC 4.2.1.9). Catalysed by dihydroxy-acid dehydratase: ilvD (SD1D_1861).
5) 3-Methyl-2-oxobutanoic acid <=> L-Valine. L-Valine + 2-Oxoglutarate <=> 3-Methyl-2-oxobutanoic acid + L-Glutamate (R01214, EC 2.6.1.42). Catalysed by branched-chain amino acid aminotransferase: ilvK (SD1D_0459).
6) New starting compound: 2-Oxobutanoate <=> (S)-2-Aceto-2-hydroxybutanoate. Pyruvate + 2-Oxobutanoate <=> (S)-2-Aceto-2-hydroxybutanoate + CO2 (R08648, EC 2.2.1.6). Catalysed by acetolactate synthase I/II/III large subunit: ilvB; acetolactate synthase I/III small subunit: SD1D_0620.
7) (S)-2-Aceto-2-hydroxybutanoate <=> (R)-3-Hydroxy-3-methyl-2-oxopentanoate (R05069, EC 1.1.1.86). Catalysed by ketol-acid reductoisomerase: ilvC.
8) (R)-3-Hydroxy-3-methyl-2-oxopentanoate => (R)-2,3-Dihydroxy-3-methylpentanoate. (R)-2,3-Dihydroxy-3-methylpentanoate + NADP+ <=> (R)-3-Hydroxy-3-methyl-2-oxopentanoate + NADPH + H+ (R05068, EC 1.1.1.86). Catalysed by ketol-acid reductoisomerase: ilvC.
9) (R)-2,3-Dihydroxy-3-methylpentanoate <=> (S)-3-Methyl-2-oxopentanoic acid. (R)-2,3-Dihydroxy-3-methylpentanoate <=> (S)-3-Methyl-2-oxopentanoic acid + H2O (R05070, EC 4.2.1.9). Catalysed by dihydroxy-acid dehydratase: ilvD.
10) (S)-3-Methyl-2-oxopentanoic acid <=> L-Isoleucine. L-Isoleucine + 2-Oxoglutarate <=> (S)-3-Methyl-2-oxopentanoic acid + L-Glutamate (R02199, EC 2.6.1.42). Catalysed by branched-chain amino acid aminotransferase: ilvK.

[Reaction sequence 3]
1) alpha-D-Glucose <=> alpha-D-Glucose 6-phosphate. ATP + alpha-D-Glucose <=> ADP + alpha-D-Glucose 6-phosphate (R01786, EC 2.7.1.2). Catalysed by glucokinase: SD1D_0385.
2) alpha-D-Glucose 6-phosphate <=> D-Fructose 6-phosphate (R13199, EC 5.3.1.9). Catalysed by glucose-6-phosphate isomerase: pgi (SD1D_2355).
3) D-Fructose 6-phosphate <=> D-Fructose 1,6-bisphosphate. ATP + D-Fructose 6-phosphate <=> ADP + D-Fructose 1,6-bisphosphate (R00756, EC 2.7.1.11). Catalysed by 6-phosphofructokinase 1: pfkA (SD1D_0392); ATP-dependent phosphofructokinase / diphosphate-dependent phosphofructokinase: SD1D_2214.
4) D-Fructose 1,6-bisphosphate <=> Glycerone phosphate + D-Glyceraldehyde 3-phosphate (R01068, EC 4.1.2.13). Catalysed by fructose-bisphosphate aldolase, class II: fba (SD1D_0426).
5) Glycerone phosphate <=> D-Glyceraldehyde 3-phosphate. D-Glyceraldehyde 3-phosphate <=> Glycerone phosphate (R01015, EC 5.3.1.1). Catalysed by triosephosphate isomerase (TIM): tpiA (SD1D_1707).
6) D-Glyceraldehyde 3-phosphate <=> 3-Phospho-D-glyceroyl phosphate. D-Glyceraldehyde 3-phosphate + Orthophosphate + NAD+ <=> 3-Phospho-D-glyceroyl phosphate + NADH + H+ (R01061, EC 1.2.1.12). Catalysed by glyceraldehyde 3-phosphate dehydrogenase (phosphorylating): gap (SD1D_1709).
7) 3-Phospho-D-glyceroyl phosphate <=> 3-Phospho-D-glycerate. ATP + 3-Phospho-D-glycerate <=> ADP + 3-Phospho-D-glyceroyl phosphate (R01512, EC 2.7.2.3). Catalysed by phosphoglycerate kinase: pgk (SD1D_1708).
8) 3-Phospho-D-glycerate <=> 2-Phospho-D-glycerate. 2-Phospho-D-glycerate <=> 3-Phospho-D-glycerate (R01518, EC 5.4.2.12). Catalysed by 2,3-bisphosphoglycerate-independent phosphoglycerate mutase: gpmI (SD1D_1706); 2,3-bisphosphoglycerate-independent phosphoglycerate mutase: apgM (SD1D_2181).
9) 2-Phospho-D-glycerate <=> Phosphoenolpyruvate. 2-Phospho-D-glycerate <=> Phosphoenolpyruvate + H2O (R00658, EC 4.2.1.11). Catalysed by enolase 1/2/3: eno (SD1D_0693).
10) Phosphoenolpyruvate <=> Pyruvate. ATP + Pyruvate <=> ADP + Phosphoenolpyruvate (R00200, EC 2.7.1.40). Catalysed by pyruvate kinase: pyk (SD1D_0463).

[Reaction sequence 4]
1) L-Aspartate <=> 4-Phospho-L-aspartate. ATP + L-Aspartate <=> ADP + 4-Phospho-L-aspartate (R00480, EC 2.7.2.4). Catalysed by aspartate kinase: lysC (SD1D_2180).
2) 4-Phospho-L-aspartate <=> L-Aspartate 4-semialdehyde. L-Aspartate 4-semialdehyde + Orthophosphate + NADP+ <=> 4-Phospho-L-aspartate + NADPH + H+ (R02291, EC 1.2.1.11). Catalysed by aspartate-semialdehyde dehydrogenase: asd (SD1D_2109).
3) L-Aspartate 4-semialdehyde <=> (2S,4S)-4-Hydroxy-2,3,4,5-tetrahydrodipicolinate. L-Aspartate 4-semialdehyde + Pyruvate <=> (2S,4S)-4-Hydroxy-2,3,4,5-tetrahydrodipicolinate + H2O (R10147, EC 4.3.3.7). Catalysed by 4-hydroxy-tetrahydrodipicolinate synthase: dapA (SD1D_2010).
4) (2S,4S)-4-Hydroxy-2,3,4,5-tetrahydrodipicolinate <=> 2,3,4,5-Tetrahydrodipicolinate. 2,3,4,5-Tetrahydrodipicolinate + NAD+ + H2O <=> (2S,4S)-4-Hydroxy-2,3,4,5-tetrahydrodipicolinate + NADH + H+ (R04198, EC 1.17.1.8). Catalysed by 4-hydroxy-tetrahydrodipicolinate reductase: dapB (SD1D_2009). Alternatively: 2,3,4,5-Tetrahydrodipicolinate + NADP+ + H2O <=> (2S,4S)-4-Hydroxy-2,3,4,5-tetrahydrodipicolinate + NADPH + H+ (R04199, EC 1.17.1.8). Catalysed by 4-hydroxy-tetrahydrodipicolinate reductase: dapB.
5) 2,3,4,5-Tetrahydrodipicolinate <=> L-2-Amino-6-oxoheptanedioate. L-2-Amino-6-oxoheptanedioate <=> 2,3,4,5-Tetrahydrodipicolinate + H2O (R04336). Non-enzymatic.
6) L-2-Amino-6-oxoheptanedioate <=> meso-2,6-Diaminoheptanedioate. meso-2,6-Diaminoheptanedioate + NADP+ + H2O <=> L-2-Amino-6-oxoheptanedioate + Ammonia + NADPH + H+ (R02755, EC 1.4.1.16). Catalysed by diaminopimelate dehydrogenase: ddh (SD1D_0623).
7) meso-2,6-Diaminoheptanedioate <=> L-Lysine. meso-2,6-Diaminoheptanedioate <=> L-Lysine + CO2 (R00451, EC 4.1.1.20). Catalysed by diaminopimelate decarboxylase: SD1D_2061.

[Reaction sequence 5]
1) Chorismate <=> Anthranilate. Chorismate + Ammonia <=> Anthranilate + Pyruvate + H2O (R00985, EC 4.1.3.27). Catalysed by anthranilate synthase component I: trpE (SD1D_1611); anthranilate synthase component II: SD1D_1610. Alternatively: Chorismate + L-Glutamine <=> Anthranilate + Pyruvate + L-Glutamate (R00986, EC 4.1.3.27). Catalysed by anthranilate synthase component I: trpE; anthranilate synthase component II: SD1D_1610.
2) Anthranilate <=> N-(5-Phospho-D-ribosyl)anthranilate. N-(5-Phospho-D-ribosyl)anthranilate + Diphosphate <=> Anthranilate + 5-Phospho-alpha-D-ribose 1-diphosphate (R01073, EC 2.4.2.18). Catalysed by anthranilate phosphoribosyltransferase: trpD (SD1D_1609).
3) N-(5-Phospho-D-ribosyl)anthranilate <=> 1-(2-Carboxyphenylamino)-1-deoxy-D-ribulose 5-phosphate (R03509, EC 5.3.1.24). Catalysed by phosphoribosylanthranilate isomerase: SD1D_1607.
4) 1-(2-Carboxyphenylamino)-1-deoxy-D-ribulose 5-phosphate <=> Indoleglycerol phosphate. 1-(2-Carboxyphenylamino)-1-deoxy-D-ribulose 5-phosphate <=> Indoleglycerol phosphate + CO2 + H2O (R03508, EC 4.1.1.48). Catalysed by indole-3-glycerol phosphate synthase: trpC (SD1D_1608).
5) Indoleglycerol phosphate <=> L-Tryptophan. L-Serine + Indoleglycerol phosphate <=> L-Tryptophan + D-Glyceraldehyde 3-phosphate + H2O (R02722, EC 4.2.1.20). Catalysed by tryptophan synthase alpha chain: trpA (SD1D_1605); tryptophan synthase beta chain: trpB (SD1D_1606); tryptophan synthase beta chain: trpB2 (SD1D_2210).

[Reaction sequence 6]
1) L-Glutamate <=> N-Acetyl-L-glutamate. Acetyl-CoA + L-Glutamate <=> CoA + N-Acetyl-L-glutamate (R00259, EC 2.3.1.1). Catalysed by glutamate N-acetyltransferase / amino-acid N-acetyltransferase: argJ1 (SD1D_0778).
2) N-Acetyl-L-glutamate <=> N-Acetyl-L-glutamate 5-phosphate. ATP + N-Acetyl-L-glutamate <=> ADP + N-Acetyl-L-glutamate 5-phosphate (R02649, EC 2.7.2.8). Catalysed by acetylglutamate kinase: argB (SD1D_0779).
3) N-Acetyl-L-glutamate 5-phosphate <=> N-Acetyl-L-glutamate 5-semialdehyde. N-Acetyl-L-glutamate 5-semialdehyde + Orthophosphate + NADP+ <=> N-Acetyl-L-glutamate 5-phosphate + NADPH + H+ (R03443, EC 1.2.1.38). Catalysed by N-acetyl-gamma-glutamyl-phosphate reductase: argC2 (SD1D_0485).
4) N-Acetyl-L-glutamate 5-semialdehyde <=> N-Acetylornithine. N-Acetylornithine + 2-Oxoglutarate <=> N-Acetyl-L-glutamate 5-semialdehyde + L-Glutamate (R02283, EC 2.6.1.11). Catalysed by acetylornithine/N-succinyldiaminopimelate aminotransferase: argD (SD1D_0780).
5) N-Acetylornithine <=> L-Ornithine. N-Acetylornithine + L-Glutamate <=> L-Ornithine + N-Acetyl-L-glutamate (R02282, EC 2.3.1.35). Catalysed by glutamate N-acetyltransferase / amino-acid N-acetyltransferase: argJ1.

[Reaction sequence 7]
1) D-Glucuronate <=> D-Fructuronate (R01482, EC 5.3.1.12). Catalysed by glucuronate isomerase: uxaC (SD1D_1088).
2) D-Fructuronate <=> D-Mannonate. D-Mannonate + NAD+ <=> D-Fructuronate + NADH + H+ (R02454, EC 1.1.1.57). Catalysed by fructuronate reductase: SD1D_0267.
3) D-Mannonate <=> 2-Dehydro-3-deoxy-D-gluconate. D-Mannonate <=> 2-Dehydro-3-deoxy-D-gluconate + H2O (R05606, EC 4.2.1.8). Catalysed by mannonate dehydratase: uxuA (SD1D_0266), uxuA2 (SD1D_1827).
4) 2-Dehydro-3-deoxy-D-gluconate <=> 2-Dehydro-3-deoxy-6-phospho-D-gluconate. ATP + 2-Dehydro-3-deoxy-D-gluconate <=> ADP + 2-Dehydro-3-deoxy-6-phospho-D-gluconate (R01541, EC 2.7.1.45). Catalysed by 2-dehydro-3-deoxygluconokinase: SD1D_1089.
5) 2-Dehydro-3-deoxy-6-phospho-D-gluconate <=> Pyruvate + D-Glyceraldehyde 3-phosphate. 2-Dehydro-3-deoxy-6-phospho-D-gluconate <=> D-Glyceraldehyde 3-phosphate + Pyruvate (R05605, EC 4.1.2.14). Catalysed by 2-dehydro-3-deoxyphosphogluconate aldolase / (4S)-4-hydroxy-2-oxoglutarate aldolase: SD1D_0108.

[Reaction sequence 8]
1) Oxaloacetate + Acetyl-CoA <=> Citrate. Citrate + CoA <=> Acetyl-CoA + H2O + Oxaloacetate (R00351, EC 2.3.3.3, 2.3.3.5). Catalysed by 2-methylcitrate synthase: SD1D_1656; citrate (Re)-synthase: SD1D_0728.
2) Citrate <=> Isocitrate. Citrate <=> cis-Aconitate + H2O (R01325, EC 4.2.1.3). Catalysed by aconitate hydratase A / 2-methylisocitrate dehydratase: acnA (SD1D_0826). Then: Isocitrate <=> cis-Aconitate + H2O (R01900, EC 4.2.1.3). Catalysed by aconitate hydratase A / 2-methylisocitrate dehydratase: acnA. Alternatively: Citrate <=> Isocitrate (R01324, EC 4.2.1.3). Catalysed by aconitate hydratase A / 2-methylisocitrate dehydratase: acnA.
3) Isocitrate <=> 2-Oxoglutarate. Isocitrate + NAD+ <=> 2-Oxoglutarate + CO2 + NADH + H+ (R00709, EC 1.1.1.41). Catalysed by isocitrate dehydrogenase (NAD+): SD1D_0729.

[Reaction sequence 9]
1) L-Arginine <=> Agmatine. L-Arginine <=> Agmatine + CO2 (R00566, EC 4.1.1.19). Catalysed by arginine decarboxylase: speA (SD1D_1340).
2) Agmatine <=> Putrescine. Agmatine + H2O <=> Putrescine + Urea (R01157, EC 3.5.3.11). Catalysed by agmatinase: speB (SD1D_1342).
3) New starting compound: S-Adenosyl-L-methionine <=> S-Adenosylmethioninamine. S-Adenosyl-L-methionine + H+ <=> S-Adenosylmethioninamine + CO2 (R00178, EC 4.1.1.50). Catalysed by S-adenosylmethionine decarboxylase: speD (SD1D_1339).
4) S-Adenosylmethioninamine + Putrescine <=> Spermidine. S-Adenosylmethioninamine + Putrescine <=> 5'-Methylthioadenosine + Spermidine (R01920, EC 2.5.1.16). Catalysed by spermidine synthase: speE (SD1D_1341).

[Reaction sequence 10]
1) Tetrahydrofolate <=> 5,10-Methylenetetrahydrofolate. 5,10-Methylenetetrahydrofolate + Glycine + H2O <=> Tetrahydrofolate + L-Serine (R00945, EC 2.1.2.1). Catalysed by glycine hydroxymethyltransferase: glyA (SD1D_0588).
2) 5,10-Methylenetetrahydrofolate <=> 5,10-Methenyltetrahydrofolate. 5,10-Methylenetetrahydrofolate + NADP+ <=> 5,10-Methenyltetrahydrofolate + NADPH (R01220, EC 1.5.1.5). Catalysed by methylenetetrahydrofolate dehydrogenase (NADP+) / methenyltetrahydrofolate cyclohydrolase: folD (SD1D_1093).
3) 5,10-Methenyltetrahydrofolate <=> 10-Formyltetrahydrofolate. 5,10-Methenyltetrahydrofolate + H2O <=> 10-Formyltetrahydrofolate + H+ (R01655, EC 3.5.4.9). Catalysed by methylenetetrahydrofolate dehydrogenase (NADP+) / methenyltetrahydrofolate cyclohydrolase: folD.
4) 10-Formyltetrahydrofolate <=> Tetrahydrofolate. Tetrahydrofolate + Formate + ATP <=> ADP + Orthophosphate + 10-Formyltetrahydrofolate (R00943, EC 6.3.4.3). Catalysed by formate--tetrahydrofolate ligase: fhs (SD1D_0937).

[Reaction sequence 11]
1) Glycine + Lipoylprotein <=> [Protein]-S8-aminomethyldihydrolipoyllysine + CO2 (R03425, EC 1.4.4.2). Catalysed by glycine cleavage system P protein (glycine dehydrogenase) subunit 1: gcvPA (SD1D_1814); glycine cleavage system P protein (glycine dehydrogenase) subunit 2: gcvPB (SD1D_1813).
2) [Protein]-S8-aminomethyldihydrolipoyllysine + Tetrahydrofolate <=> Dihydrolipoylprotein + 5,10-Methylenetetrahydrofolate + Ammonia (R04125, EC 2.1.2.10). Catalysed by glycine cleavage system T protein (aminomethyltransferase): gcvT (SD1D_1816).
3) Dihydrolipoylprotein <=> Lipoylprotein. Dihydrolipoylprotein + NAD+ <=> Lipoylprotein + NADH + H+ (R03815, EC 1.8.1.4). Catalysed by dihydrolipoyl dehydrogenase: SD1D_1811.
4) From the substrate of step 2: Glycine + Tetrahydrofolate <=> Ammonia + 5,10-Methylenetetrahydrofolate. Glycine + Tetrahydrofolate + NAD+ <=> 5,10-Methylenetetrahydrofolate + Ammonia + CO2 + NADH + H+ (R01221, EC 1.4.1.27). Catalysed by glycine cleavage system P protein (glycine dehydrogenase) subunit 1: gcvPA; glycine cleavage system P protein (glycine dehydrogenase) subunit 2: gcvPB; dihydrolipoyl dehydrogenase: SD1D_1811; glycine cleavage system T protein (aminomethyltransferase): gcvT; glycine cleavage system H protein: SD1D_1815.

[Reaction sequence 12]
1) 3-Methyl-2-oxobutanoic acid + Acetyl-CoA <=> alpha-Isopropylmalate. alpha-Isopropylmalate + CoA <=> Acetyl-CoA + 3-Methyl-2-oxobutanoic acid + H2O (R01213, EC 2.3.3.13). Catalysed by 2-isopropylmalate synthase: leuA (SD1D_2050).
2) alpha-Isopropylmalate => (2R,3S)-3-Isopropylmalate. alpha-Isopropylmalate <=> 2-Isopropylmaleate + H2O (R03968, EC 4.2.1.33). Catalysed by 3-isopropylmalate/(R)-2-methylmalate dehydratase large subunit: leuC (SD1D_1870); 3-isopropylmalate/(R)-2-methylmalate dehydratase small subunit: leuD (SD1D_1869). Then: (2R,3S)-3-Isopropylmalate <=> 2-Isopropylmaleate + H2O (R04001, EC 4.2.1.33). Catalysed by 3-isopropylmalate/(R)-2-methylmalate dehydratase large subunit: leuC; 3-isopropylmalate/(R)-2-methylmalate dehydratase small subunit: leuD.
3) (2R,3S)-3-Isopropylmalate <=> 4-Methyl-2-oxopentanoate. (2R,3S)-3-Isopropylmalate + NAD+ <=> (2S)-2-Isopropyl-3-oxosuccinate + NADH + H+ (R04426, EC 1.1.1.85). Catalysed by 3-isopropylmalate dehydrogenase: leuB (SD1D_1871). Then: 4-Methyl-2-oxopentanoate + CO2 <=> (2S)-2-Isopropyl-3-oxosuccinate (R01652). Non-enzymatic.

[Reaction sequence 13 (genes listed for only part of it)]
1) Pyruvate + Thiamin diphosphate => 2-(alpha-Hydroxyethyl)thiamine diphosphate. Pyruvate + Thiamin diphosphate <=> 2-(alpha-Hydroxyethyl)thiamine diphosphate + CO2 (R00014, EC 2.2.1.6). Catalysed by acetolactate synthase I/II/III large subunit: ilvB; acetolactate synthase I/III small subunit: SD1D_0620.
2) 2-(alpha-Hydroxyethyl)thiamine diphosphate + Enzyme N6-(lipoyl)lysine => [Dihydrolipoyllysine-residue acetyltransferase] S-acetyldihydrolipoyllysine + Thiamin diphosphate. Reaction R03270. No gene is listed for this step.
3) [Dihydrolipoyllysine-residue acetyltransferase] S-acetyldihydrolipoyllysine => Acetyl-CoA + Enzyme N6-(dihydrolipoyl)lysine. Reaction R02569. No gene is listed for this step.
* Alternative to steps 1-3: Pyruvate <=> Acetyl-CoA. Pyruvate + CoA + NAD+ <=> Acetyl-CoA + CO2 + NADH + H+ (R00209, EC 1.2.1.104). Catalysed by dihydrolipoyl dehydrogenase: SD1D_1811. Alternatively: 2 Reduced ferredoxin + Acetyl-CoA + CO2 + 2 H+ <=> 2 Oxidized ferredoxin + Pyruvate + CoA (R01196, EC 1.2.7.1). Catalysed by pyruvate-ferredoxin/flavodoxin oxidoreductase: nifJ (SD1D_1000), nifJ2 (SD1D_1799). Alternatively: Pyruvate + CoA + Oxidized flavodoxin <=> Acetyl-CoA + CO2 + Reduced flavodoxin (R10866, EC 1.2.8.1). Catalysed by pyruvate-ferredoxin/flavodoxin oxidoreductase: nifJ, nifJ2.
4) Enzyme N6-(dihydrolipoyl)lysine <=> Enzyme N6-(lipoyl)lysine. Enzyme N6-(dihydrolipoyl)lysine + NAD+ <=> Enzyme N6-(lipoyl)lysine + NADH + H+ (R07618, EC 1.8.1.4). Catalysed by dihydrolipoyl dehydrogenase: SD1D_1811.

[Reaction sequence 14]
1) D-Glucose 1-phosphate <=> dTDP-glucose. dTTP + D-Glucose 1-phosphate <=> Diphosphate + dTDP-glucose (R02328, EC 2.7.7.24). Catalysed by glucose-1-phosphate thymidylyltransferase: rmlA1 (SD1D_0898).
2) dTDP-glucose <=> dTDP-4-oxo-6-deoxy-D-glucose. dTDP-glucose <=> dTDP-4-oxo-6-deoxy-D-glucose + H2O (R06513, EC 4.2.1.46). Catalysed by dTDP-glucose 4,6-dehydratase: rfbB1 (SD1D_0900).
3) dTDP-4-oxo-6-deoxy-D-glucose <=> dTDP-4-dehydro-beta-L-rhamnose (R06514, EC 5.1.3.13). Catalysed by dTDP-4-dehydrorhamnose 3,5-epimerase: rfbC (SD1D_0899).
4) dTDP-4-dehydro-beta-L-rhamnose <=> dTDP-L-rhamnose. dTDP-L-rhamnose + NADP+ <=> dTDP-4-dehydro-beta-L-rhamnose + NADPH + H+ (R02777, EC 1.1.1.133). Catalysed by dTDP-4-dehydrorhamnose reductase: SD1D_1979.

[Reaction sequence 15]
1) UDP-N-acetyl-alpha-D-glucosamine <=> UDP-2-acetamido-2,6-dideoxy-beta-L-arabino-hexos-4-ulose. UDP-N-acetyl-alpha-D-glucosamine <=> UDP-2-acetamido-2,6-dideoxy-beta-L-arabino-hexos-4-ulose + H2O (R09697, EC 4.2.1.115). Catalysed by UDP-N-acetylglucosamine 4,6-dehydratase: capD2 (SD1D_1291).
2) UDP-2-acetamido-2,6-dideoxy-beta-L-arabino-hexos-4-ulose <=> UDP-2-acetamido-2,6-dideoxy-beta-L-lyxo-4-hexulose (R12553, EC 1.1.1.367). Catalysed by UDP-2-acetamido-2,6-beta-L-arabino-hexul-4-ose reductase: SD1D_1290.
3) UDP-2-acetamido-2,6-dideoxy-beta-L-lyxo-4-hexulose <=> UDP-2-acetamido-2,6-dideoxy-beta-L-talose. UDP-2-acetamido-2,6-dideoxy-beta-L-lyxo-4-hexulose + NADPH + H+ <=> UDP-2-acetamido-2,6-dideoxy-beta-L-talose + NADP+ (R12552, EC 1.1.1.367). Catalysed by UDP-2-acetamido-2,6-beta-L-arabino-hexul-4-ose reductase: SD1D_1290.
4) UDP-2-acetamido-2,6-dideoxy-beta-L-talose <=> UDP-N-acetyl-beta-L-fucosamine (R10676, EC 5.1.3.28). Catalysed by UDP-N-acetyl-L-fucosamine synthase: SD1D_1289.

[Reaction sequence 16]
1) 5-(2-Hydroxyethyl)-4-methylthiazole <=> 4-Methyl-5-(2-phosphooxyethyl)thiazole. ATP + 5-(2-Hydroxyethyl)-4-methylthiazole <=> ADP + 4-Methyl-5-(2-phosphooxyethyl)thiazole (R04448, EC 2.7.1.50). Catalysed by hydroxyethylthiazole kinase: SD1D_1350.
2) New starting compound: 4-Amino-5-hydroxymethyl-2-methylpyrimidine <=> 4-Amino-2-methyl-5-(phosphooxymethyl)pyrimidine. ATP + 4-Amino-5-hydroxymethyl-2-methylpyrimidine <=> ADP + 4-Amino-2-methyl-5-(phosphooxymethyl)pyrimidine (R03471, EC 2.7.1.49). Catalysed by hydroxymethylpyrimidine/phosphomethylpyrimidine kinase: thiDE (SD1D_1262).
3) 4-Amino-2-methyl-5-(phosphooxymethyl)pyrimidine <=> 4-Amino-5-hydroxymethyl-2-methylpyrimidine diphosphate. ATP + 4-Amino-2-methyl-5-(phosphooxymethyl)pyrimidine <=> ADP + 4-Amino-5-hydroxymethyl-2-methylpyrimidine diphosphate (R04509, EC 2.7.4.7). Catalysed by hydroxymethylpyrimidine/phosphomethylpyrimidine kinase: thiDE.
4) 4-Amino-5-hydroxymethyl-2-methylpyrimidine diphosphate + 4-Methyl-5-(2-phosphooxyethyl)thiazole <=> Thiamin monophosphate. 4-Amino-5-hydroxymethyl-2-methylpyrimidine diphosphate + 4-Methyl-5-(2-phosphooxyethyl)thiazole <=> Diphosphate + Thiamin monophosphate (R03223, EC 2.5.1.3). Catalysed by thiamine-phosphate pyrophosphorylase: thiE_thiC (SD1D_1348), thiE (SD1D_1428).

[Reaction sequence 17]
1) L-Glutamate <=> L-Glutamyl 5-phosphate. ATP + L-Glutamate <=> ADP + L-Glutamyl 5-phosphate (R00239, EC 2.7.2.11). Catalysed by glutamate 5-kinase: proB (SD1D_1062).
2) L-Glutamyl 5-phosphate <=> L-Glutamate 5-semialdehyde. L-Glutamate 5-semialdehyde + Orthophosphate + NADP+ <=> L-Glutamyl 5-phosphate + NADPH + H+ (R03313, EC 1.2.1.41). Catalysed by glutamate-5-semialdehyde dehydrogenase: proA (SD1D_1065).
3) L-Glutamate 5-semialdehyde <=> (S)-1-Pyrroline-5-carboxylate. L-Glutamate 5-semialdehyde <=> (S)-1-Pyrroline-5-carboxylate + H2O (R03314). Non-enzymatic.
4) (S)-1-Pyrroline-5-carboxylate <=> L-Proline. L-Proline + NADP+ <=> (S)-1-Pyrroline-5-carboxylate + NADPH + H+ (R01251, EC 1.5.1.2). Catalysed by pyrroline-5-carboxylate reductase: SD1D_1074.

[Reaction sequence 18]
1) Carbamoyl phosphate + L-Ornithine <=> L-Citrulline. Carbamoyl phosphate + L-Ornithine <=> Orthophosphate + L-Citrulline (R01398, EC 2.1.3.3). Catalysed by ornithine carbamoyltransferase: argF (SD1D_2113).
2) L-Citrulline + L-Aspartate <=> N-(L-Arginino)succinate. ATP + L-Citrulline + L-Aspartate <=> AMP + Diphosphate + N-(L-Arginino)succinate (R01954, EC 6.3.4.5). Catalysed by argininosuccinate synthase: argG (SD1D_0776).
3) N-(L-Arginino)succinate <=> L-Arginine + Fumarate. N-(L-Arginino)succinate <=> Fumarate + L-Arginine (R01086, EC 4.3.2.1). Catalysed by argininosuccinate lyase: argH (SD1D_0691).

[Reaction sequence 19]
1) L-Serine <=> O-Acetyl-L-serine. L-Serine + Acetyl-CoA <=> O-Acetyl-L-serine + CoA (R00586, EC 2.3.1.30). Catalysed by serine O-acetyltransferase: cysE (SD1D_0577).
2) O-Acetyl-L-serine + Hydrogen sulfide <=> L-Cysteine. O-Acetyl-L-serine + Hydrogen sulfide <=> L-Cysteine + Acetate (R00897, EC 2.5.1.47). Catalysed by cysteine synthase: cysK (SD1D_1019).

[Reaction sequence 20]
1) Acetyl-CoA <=> Acetyl phosphate. Acetyl-CoA + Orthophosphate <=> CoA + Acetyl phosphate (R00230, EC 2.3.1.8). Catalysed by phosphate acetyltransferase: pta (SD1D_1648).
2) Acetyl phosphate <=> Acetate. ATP + Acetate <=> ADP + Acetyl phosphate (R00315, EC 2.7.2.1). Catalysed by acetate kinase: ackA (SD1D_1647).

[Reaction sequence 21]
1) UDP-glucose <=> UDP-alpha-D-galactose (R00291, EC 5.1.3.2). Catalysed by UDP-glucose 4-epimerase: galE (SD1D_0033).
2) UDP-alpha-D-galactose <=> UDP-alpha-D-galactofuranose (R00505, EC 5.4.99.9). Catalysed by UDP-galactopyranose mutase: SD1D_1659.

[Reaction sequence 22]
1) 5-Phospho-alpha-D-ribose 1-diphosphate <=> 1-(5-Phospho-D-ribosyl)-ATP. 1-(5-Phospho-D-ribosyl)-ATP + Diphosphate <=> ATP + 5-Phospho-alpha-D-ribose 1-diphosphate (R01071, EC 2.4.2.17). Catalysed by ATP phosphoribosyltransferase: hisG (SD1D_1046); ATP phosphoribosyltransferase regulatory subunit: SD1D_1045.
2) 1-(5-Phospho-D-ribosyl)-ATP <=> Phosphoribosyl-AMP. 1-(5-Phospho-D-ribosyl)-ATP + H2O <=> Phosphoribosyl-AMP + Diphosphate (R04035, EC 3.6.1.31). Catalysed by phosphoribosyl-AMP cyclohydrolase / phosphoribosyl-ATP pyrophosphohydrolase: SD1D_1050.
3) Phosphoribosyl-AMP <=> 5-(5-Phospho-D-ribosylaminoformimino)-1-(5-phosphoribosyl)-imidazole-4-carboxamide. Phosphoribosyl-AMP + H2O <=> 5-(5-Phospho-D-ribosylaminoformimino)-1-(5-phosphoribosyl)-imidazole-4-carboxamide (R04037, EC 3.5.4.19). Catalysed by phosphoribosyl-AMP cyclohydrolase / phosphoribosyl-ATP pyrophosphohydrolase: SD1D_1050.
4) 5-(5-Phospho-D-ribosylaminoformimino)-1-(5-phosphoribosyl)-imidazole-4-carboxamide <=> N-(5'-Phospho-D-1'-ribulosylformimino)-5-amino-1-(5''-phospho-D-ribosyl)-4-imidazolecarboxamide (R04640, EC 5.3.1.16). Catalysed by phosphoribosylformimino-5-aminoimidazole carboxamide ribotide isomerase: hisA (SD1D_1049).
5) N-(5'-Phospho-D-1'-ribulosylformimino)-5-amino-1-(5''-phospho-D-ribosyl)-4-imidazolecarboxamide <=> D-erythro-1-(Imidazol-4-yl)glycerol 3-phosphate. N-(5'-Phospho-D-1'-ribulosylformimino)-5-amino-1-(5''-phospho-D-ribosyl)-4-imidazolecarboxamide + L-Glutamine <=> D-erythro-1-(Imidazol-4-yl)glycerol 3-phosphate + 1-(5'-Phosphoribosyl)-5-amino-4-imidazolecarboxamide + L-Glutamate (R04558, EC 4.3.2.10). Catalysed by imidazole glycerol-phosphate synthase subunit HisF: hisF (SD1D_1679).
6) D-erythro-1-(Imidazol-4-yl)glycerol 3-phosphate <=> 3-(Imidazol-4-yl)-2-oxopropyl phosphate. D-erythro-1-(Imidazol-4-yl)glycerol 3-phosphate <=> 3-(Imidazol-4-yl)-2-oxopropyl phosphate + H2O (R03457, EC 4.2.1.19). Catalysed by imidazoleglycerol-phosphate dehydratase: hisB (SD1D_1048).
7) 3-(Imidazol-4-yl)-2-oxopropyl phosphate <=> L-Histidinol phosphate. L-Histidinol phosphate + 2-Oxoglutarate <=> 3-(Imidazol-4-yl)-2-oxopropyl phosphate + L-Glutamate (R03243, EC 2.6.1.9). Catalysed by histidinol-phosphate aminotransferase: hisC (SD1D_2028).
8) L-Histidinol phosphate <=> L-Histidinol. L-Histidinol phosphate + H2O <=> L-Histidinol + Orthophosphate (R03013, EC 3.1.3.15). Catalysed by histidinol-phosphatase (PHP family): SD1D_1769.
9) L-Histidinol <=> L-Histidinal. L-Histidinol + NAD+ <=> L-Histidinal + NADH + H+ (R03012, EC 1.1.1.23). Catalysed by histidinol dehydrogenase: hisD (SD1D_1047).
10) L-Histidinal <=> L-Histidine. L-Histidinal + H2O + NAD+ <=> L-Histidine + NADH + H+ (R01163, EC 1.1.1.23). Catalysed by histidinol dehydrogenase: hisD.

[Reaction sequence 23 (genes listed for only part of it)]
1) beta-D-Glucose 6-phosphate <=> D-Glucono-1,5-lactone 6-phosphate. beta-D-Glucose 6-phosphate + NADP+ <=> D-Glucono-1,5-lactone 6-phosphate + NADPH + H+ (R02736, EC 1.1.1.363, 1.1.1.49). Catalysed by glucose-6-phosphate 1-dehydrogenase: zwf (SD1D_0996). Alternatively: beta-D-Glucose 6-phosphate + NAD+ <=> D-Glucono-1,5-lactone 6-phosphate + NADH + H+ (R10907, EC 1.1.1.363). Catalysed by glucose-6-phosphate 1-dehydrogenase: zwf.
2) D-Glucono-1,5-lactone 6-phosphate <=> 6-Phospho-D-gluconate. Reaction R02035. No gene is listed for this step.

The pathway described above: Metabolic pathways - Herbinix luporum
KEGG pathway hsd01100
Class: Pathway map
